Cardiolipin Biosynthesis CL(i-13:0/16:0/17:0/17:0) (SMP0235407)

Organism: Homo sapiens
Category: Metabolite Pathway / Metabolic

Reactions among these elements
1. Dihydroxyacetone phosphate + NADH => Glycerol 3-phosphate + NAD; catalyst: Glycerol-3-phosphate dehydrogenase [NAD(+)], cytoplasmic (GPD1)
2. Isotridecanoyl-CoA + Glycerol 3-phosphate => Coenzyme A + LysoPA(i-13:0/0:0); catalyst: Glycerol-3-phosphate acyltransferase (GPAM)

Proteins
Glycerol-3-phosphate dehydrogenase [NAD(+)], cytoplasmic (GPD1, P21695); 1-Acyl-sn-glycerol-3-phosphate acyltransferase epsilon (AGPAT5, Q9NUQ2); Phosphatidate cytidylyltransferase 2 (CDS2, O95674); CDP-diacylglycerol--glycerol-3-phosphate 3-phosphatidyltransferase, mitochondrial (PGS1, Q32NB8); Phosphatidylglycerophosphatase and protein-tyrosine phosphatase 1 (PTPMT1, Q8WUK0); Cardiolipin synthase (CRLS1, Q9UJA2); Glycerol-3-phosphate acyltransferase

Genes in the diagram
GPAM

Metabolites
Coenzyme A; Cytidine monophosphate; Cytidine triphosphate; Dihydroxyacetone phosphate; Glycerol 3-phosphate; Hydrogen Ion; Isotridecanoyl-CoA; LysoPA(i-13:0/0:0); NAD; NADH; PG(16:0/16:0); Phosphate; Pyrophosphate; Water

Summary
Cardiolipin (CL) is an important component of the inner mitochondrial membrane where it constitutes about 20% of the total lipid composition. It is essential for the optimal function of numerous enzymes that are involved in mitochondrial energy metabolism (Wikipedia). Cardiolipin biosynthesis occurs mainly in the mitochondria, but there also exists an alternative synthesis route for CDP-diacylglycerol that takes place in the endoplasmic reticulum. This second route may supplement this pathway. All membrane-localized enzymes are coloured dark green in the image. First, dihydroxyacetone phosphate (or glycerone phosphate) from glycolysis is used by the cytosolic enzyme glycerol-3-phosphate dehydrogenase [NAD(+)] to synthesize sn-glycerol 3-phosphate. Second, the mitochondrial outer membrane enzyme glycerol-3-phosphate acyltransferase esterifies an acyl-group to the sn-1 position of sn-glycerol 3-phosphate to form 1-acyl-sn-glycerol 3-phosphate (lysophosphatidic acid or LPA). Third, the enzyme 1-acyl-sn-glycerol-3-phosphate acyltransferase converts LPA into phosphatidic acid (PA or 1,2-diacyl-sn-glycerol 3-phosphate) by esterifying an acyl-group to the sn-2 position of the glycerol backbone. PA is then transferred to the inner mitochondrial membrane to continue cardiolipin synthesis. Fourth, magnesium-dependent phosphatidate cytidylyltransferase catalyzes the conversion of PA into CDP-diacylglycerol. Fifth, CDP-diacylglycerol--glycerol-3-phosphate 3-phosphatidyltransferase synthesizes phosphatidylglycerophosphate (PGP). Sixth, phosphatidylglycerophosphatase and protein-tyrosine phosphatase dephosphorylates PGP to form phosphatidylglycerol (PG). Last, cardiolipin synthase catalyzes the synthesis of cardiolipin by transferring a phosphatidyl group from a second CDP-diacylglycerol to PG. It requires a divalent metal cation cofactor.

References
PMID 16678169, PMID 21173190, PMID 22409430, PMID 18238778, PMID 24549054, PMID 7772607, PMID 14702039, PMID 17974005